Cardiolipin Biosynthesis CL(12:0/15:0/16:0/18:0) (SMP0190324)

Organism: Homo sapiens
Category: Metabolite Pathway / Metabolic

Summary:
Cardiolipin (CL) is an important component of the inner mitochondrial membrane where it constitutes about 20% of the total lipid composition. It is essential for the optimal function of numerous enzymes that are involved in mitochondrial energy metabolism (Wikipedia). Cardiolipin biosynthesis occurs mainly in the mitochondria, but there also exists an alternative synthesis route for CDP-diacylglycerol that takes place in the endoplasmic reticulum. This second route may supplement this pathway. All membrane-localized enzymes are coloured dark green in the image. First, dihydroxyacetone phosphate (or glycerone phosphate) from glycolysis is used by the cytosolic enzyme glycerol-3-phosphate dehydrogenase [NAD(+)] to synthesize sn-glycerol 3-phosphate. Second, the mitochondrial outer membrane enzyme glycerol-3-phosphate acyltransferase esterifies an acyl-group to the sn-1 position of sn-glycerol 3-phosphate to form 1-acyl-sn-glycerol 3-phosphate (lysophosphatidic acid or LPA). Third, the enzyme 1-acyl-sn-glycerol-3-phosphate acyltransferase converts LPA into phosphatidic acid (PA or 1,2-diacyl-sn-glycerol 3-phosphate) by esterifying an acyl-group to the sn-2 position of the glycerol backbone. PA is then transferred to the inner mitochondrial membrane to continue cardiolipin synthesis. Fourth, magnesium-dependent phosphatidate cytidylyltransferase catalyzes the conversion of PA into CDP-diacylglycerol. Fifth, CDP-diacylglycerol--glycerol-3-phosphate 3-phosphatidyltransferase synthesizes phosphatidylglycerophosphate (PGP). Sixth, phosphatidylglycerophosphatase and protein-tyrosine phosphatase dephosphorylates PGP to form phosphatidylglycerol (PG). Last, cardiolipin synthase catalyzes the synthesis of cardiolipin by transferring a phosphatidyl group from a second CDP-diacylglycerol to PG. It requires a divalent metal cation cofactor.

Proteins:
Glycerol-3-phosphate dehydrogenase [NAD(+)], cytoplasmic (GPD1, P21695); 1-Acyl-sn-glycerol-3-phosphate acyltransferase epsilon (AGPAT5, Q9NUQ2); Phosphatidate cytidylyltransferase 2 (CDS2, O95674); CDP-diacylglycerol--glycerol-3-phosphate 3-phosphatidyltransferase, mitochondrial (PGS1, Q32NB8); Phosphatidylglycerophosphatase and protein-tyrosine phosphatase 1 (PTPMT1, Q8WUK0); Cardiolipin synthase (CRLS1, Q9UJA2); Glycerol-3-phosphate acyltransferase

Genes in the diagram:
GPAM

Metabolites:
CDP-DG(12:0/15:0); CDP-DG(16:0/18:0); Coenzyme A; Cytidine monophosphate; Cytidine triphosphate; Dihydroxyacetone phosphate; Glycerol 3-phosphate; Hydrogen Ion; Lauroyl-CoA; LysoPA(12:0/0:0); NAD; NADH; PA(12:0/15:0); Pentadecanoyl-CoA; PG(16:0/16:0); PGP(12:0/15:0); Phosphate; Pyrophosphate; Water

Reactions among these elements:
1. Dihydroxyacetone phosphate + NADH => Glycerol 3-phosphate + NAD; catalyst: Glycerol-3-phosphate dehydrogenase [NAD(+)], cytoplasmic (GPD1)
2. Lauroyl-CoA + Glycerol 3-phosphate => Coenzyme A + LysoPA(12:0/0:0); catalyst: Glycerol-3-phosphate acyltransferase (GPAM), glycerol-3-phosphate acyltransferase

References:
PMID 16678169, PMID 21173190, PMID 22409430, PMID 16460752, PMID 24549054, PMID 7772607, PMID 14702039, PMID 17974005